Vitamin B6 metabolism in Escherichia coli KTE125
Subsystem of AGORA2 Escherichia coli KTE125, a genome-scale metabolic model of Escherichia coli KTE125, version 2.01. It holds 15 reactions and 19 genes.

reaction | equation | compartment | EC | gene rule | PMID
E4PD: Erythrose 4-phosphate dehydrogenase | D-Erythrose 4-phosphate + H2O + NAD+ <-> 4-Phospho-D-erythronate + 2 H+ + NADH | cytosol | 1.2.1.72 | 1169382.3.1553.peg | -
PERD: Erythronate 4-phosphate (4per) dehydrogenase | 4-Phospho-D-erythronate + NAD+ <-> H+ + NADH + 2-Oxo-3-hydroxy-4-phosphobutanoate | cytosol | 1.1.1.290 | 1169382.3.2675_3.peg | -
OHPBAT: O-Phospho-4-hydroxy-L-threonine:2-oxoglutarate aminotransferase | L-glutamate + 2-Oxo-3-hydroxy-4-phosphobutanoate <-> 2-Oxoglutarate + O-Phospho-4-hydroxy-L-threonine | cytosol | 2.6.1.52 | 1169382.3.1017.peg | -
4HTHRS: 4-Hydroxy-L-threonine synthase | H2O + O-Phospho-4-hydroxy-L-threonine -> 4-Hydroxy-L-threonine + phosphate | cytosol | 4.2.3.1 | WIO_RS19960 or WP_000781063.1 | -
PHTHRDH: NAD-dependent threonine 4-phosphate dehydrogenase | NAD+ + O-Phospho-4-hydroxy-L-threonine <-> 2-Amino-3-oxo-4-phosphonooxybutyrate + H+ + NADH | cytosol | 1.1.1.262 | 1169382.3.99_6.peg | -
AMOPBHL: 4-hydroxythreonine-4-phosphate dehydrogenase | 2-Amino-3-oxo-4-phosphonooxybutyrate + H+ -> 3-Amino-2-oxopropyl phosphate + CO2 | cytosol | 1.1.1.262 | WIO_RS19715 or WP_000241280.1 | -
PDX5PSYN: pyridoxine 5-phosphate synthase | 3-Amino-2-oxopropyl phosphate + 1-deoxy-D-xylulose 5-phosphate -> 2 H2O + H+ + Pyridoxine 5-phosphate + phosphate | cytosol | 2.6.99.2 | 1169382.3.2902.peg | -
PDX5PO: Pyridoxine 5-Phosphate Oxidase | O2 + Pyridoxine 5-phosphate -> Hydrogen peroxide + Pyridoxal 5-phosphate | cytosol | 1.4.3.5 | 1169382.3.1889.peg | -
PYDXPP: Pyridoxal 5-Phosphate Phosphatase | H2O + Pyridoxal 5-phosphate -> phosphate + Pyridoxal | cytosol | 3.1.3.74 | 1169382.3.866_16.peg | -
PYDXK: Pyridoxal Kinase | ATP + Pyridoxal -> ADP + H+ + Pyridoxal 5-phosphate | cytosol | 2.7.1.35 | 1169382.3.1887_11.peg or 1169382.3.2755_11.peg | -
PDX5PO2: pyridoxine 5-phosphate oxidase (anaerboic | NAD+ + Pyridoxine 5-phosphate -> H+ + NADH + Pyridoxal 5-phosphate | cytosol | 1.4.3.5 | - | -
POTOR: 4-(phosphonooxy)threonine:NAD oxidoreductase | NAD+ + O-Phospho-4-hydroxy-L-threonine <-> 3-Amino-2-oxopropyl phosphate + CO2 + NADH | cytosol | - | WP_000241280.1 or WIO_RS19715 | -
PYDAMK: Pyridoxamine Kinase | ATP + Pyridoxamine -> ADP + H+ + Pyridoxamine 5-phosphate | cytosol | 2.7.1.35 | (WP_001302086.1 or WIO_RS14560 or WIO_RS10420) or (WP_000241660.1 or WIO_RS19965) | -
PYAM5POr: Pyridoxamine 5-Phosphate Oxidase | H2O + O2 + Pyridoxamine 5-phosphate -> Hydrogen peroxide + Ammonium + Pyridoxal 5-phosphate | cytosol | 1.4.3.5 | WIO_RS14550 | -
PYDXNK: Pyridoxine Kinase | ATP + Pyridoxine -> ADP + H+ + Pyridoxine 5-phosphate | cytosol | 2.7.1.35 | (WIO_RS14560 or WIO_RS10420 or WP_001302086.1) or (WIO_RS19965 or WP_000241660.1) | -

Genes: WIO_RS19960, WP_000781063.1, WIO_RS19715, WP_000241280.1, 1169382.3.1553.peg, 1169382.3.1017.peg, 1169382.3.1889.peg, 1169382.3.2902.peg, 1169382.3.2675_3.peg, 1169382.3.99_6.peg, WIO_RS14550, WP_001302086.1, WIO_RS14560, WIO_RS10420, WP_000241660.1, WIO_RS19965, 1169382.3.1887_11.peg, 1169382.3.2755_11.peg, 1169382.3.866_16.peg